One subsystem of JX_bin_7_pep (JianfengLiu1/Biohydrogen_GEMs_iMeta), a genome-scale metabolic model of an organism or community that the file does not name: 9 reactions and 3 genes.
The model file names no subsystems; reactions are grouped by the subsystem or pathway that their identifiers have in BiGG, VMH, KEGG or MetaCyc, so a group may be only a fragment of its pathway.

1. Adenylate kinase (Inorganic triphosphate), EC 2.7.4.3
   AMP + Inorganic triphosphate <-> ADP + Diphosphate  (cytosol)
   Genes: JX_bin_7_GM001301

2. Adenylate kinase (Inorganic triphosphate)
   AMP + Inorganic triphosphate <-> ADP + Diphosphate  (cytosol)
   Genes: JX_bin_7_GM001301

3. DTTP cytidine 5'-phosphotransferase
   Cytidine + DTTP <-> CMP + DTDP + H+  (cytosol)

4. NAD kinase dTTP
   DTTP + NAD+ <-> DTDP + H+ + NADP+  (cytosol)

5. CTP synthase  NH3, EC 6.3.4.2
   ATP + Ammonium + UTP -> ADP + CTP + 2 H+ + Phosphate  (cytosol)
   Genes: JX_bin_7_GM001519

6. Deoxyuridine phosphorylase
   Deoxyuridine + Phosphate <-> 2-Deoxy-D-ribose 1-phosphate + Uracil  (cytosol)
   Genes: JX_bin_7_GM000067

7. Pyrimidine-nucleoside phosphorylase (cytosine)
   Cytidine + Phosphate <-> Cytosine + Alpha-D-Ribose 1-phosphate  (cytosol)
   Genes: JX_bin_7_GM000067

8. Pyrimidine-nucleoside phosphorylase (uracil)
   Phosphate + Uridine -> Alpha-D-Ribose 1-phosphate + Uracil  (cytosol)
   Genes: JX_bin_7_GM000067

9. Dihydoorotic acid dehydrogenase NAD
   (S)-Dihydroorotate + NAD+ -> H+ + NADH + Orotate  (cytosol)

Subsystem: Nucleotide Metabolism